Lactobacillus delbrueckii subsp. bulgaricus strain DSM 20080 (Tjmoutinho/Lactobacillus): genome-scale metabolic model of Lactobacillus delbrueckii subsp. bulgaricus
File 1585.24.xml in the GitHub repository Tjmoutinho/Lactobacillus.

The model has 941 reactions, 1033 metabolites and 463 genes. Metabolites by compartment: cytosol 944, extracellular 89.
The model file names no subsystems; reactions are grouped by the subsystem or pathway that their identifiers have in BiGG, VMH, KEGG or MetaCyc, so a group may be only a fragment of its pathway.

Subsystems (reactions, genes):
- Reactions with no subsystem: 263, 185
- Transport: 90, 72
- Exchange and demand reactions: 90, 0
- Purine metabolism: 48, 35
- Pyrimidine metabolism: 40, 41
- Fatty acid biosynthesis: 18, 4
- Glycolysis / Gluconeogenesis: 17, 21
- Glycine, serine and threonine metabolism: 17, 21
- Porphyrin and chlorophyll metabolism: 16, 2
- Cysteine and methionine metabolism: 15, 18
- Amino sugar and nucleotide sugar metabolism: 12, 10
- One carbon pool by folate: 11, 7
- Folate biosynthesis: 10, 6
- Pantothenate and CoA biosynthesis: 10, 5
- Nicotinate and nicotinamide metabolism: 10, 8
- Pentose phosphate pathway: 10, 10
- Glycerophospholipid metabolism: 9, 12
- Alanine, aspartate and glutamate metabolism: 9, 9
- Terpenoid backbone biosynthesis: 9, 8
- Peptidoglycan biosynthesis: 7, 5
- Riboflavin metabolism: 7, 4
- Lysine biosynthesis: 7, 4
- Arginine and proline metabolism: 7, 6
- Vitamin B6 metabolism: 7, 6
- Pyruvate metabolism: 7, 16
- Fructose and mannose metabolism: 7, 6
- Naphthalene degradation: 7, 5
- Propanoate metabolism: 6, 6
- Pentose and glucuronate interconversions: 6, 6
- Galactose metabolism: 6, 7
- Primary bile acid biosynthesis: 6, 3
- Fatty acid elongation: 6, 1
- Anthocyanin biosynthesis: 6, 1
- Histidine metabolism: 6, 7
- Ubiquinone and other terpenoid-quinone biosynthesis: 6, 0
- Tryptophan metabolism: 5, 2
- Streptomycin biosynthesis: 4, 6
- Atrazine degradation: 4, 3
- Retinol metabolism: 4, 5
- Glyoxylate and dicarboxylate metabolism: 4, 3
- Valine, leucine and isoleucine degradation: 4, 2
- Thiamine metabolism: 4, 4
- Tyrosine metabolism: 4, 9
- Sphingolipid metabolism: 3, 2
- Starch and sucrose metabolism: 3, 6
- Geraniol degradation: 3, 1
- Chloroalkane and chloroalkene degradation: 3, 5
- Drug metabolism - cytochrome P450: 3, 4
- Glutathione metabolism: 3, 3
- D-Glutamine and D-glutamate metabolism: 3, 3
- Limonene and pinene degradation: 2, 1
- Methane metabolism: 2, 5
- beta-Alanine metabolism: 2, 3
- Phenylalanine, tyrosine and tryptophan biosynthesis: 2, 2
- Ascorbate and aldarate metabolism: 2, 2
- Taurine and hypotaurine metabolism: 2, 2
- Phenylalanine metabolism: 2, 5
- Fatty Acid Degradation: 2, 5
- Steroid biosynthesis: 2, 1
- Carbon fixation in photosynthetic organisms: 2, 2
- Ether lipid metabolism: 2, 1
- superpathway of chorismate metabolism: 2, 2
- Polycyclic aromatic hydrocarbon degradation: 2, 1
- D-Alanine metabolism: 2, 2
- Carotenoid biosynthesis: 2, 3
- Glycerolipid metabolism: 2, 7
- Glycosphingolipid biosynthesis - ganglio series: 2, 2
- Zeatin biosynthesis: 2, 1
- Drug metabolism - other enzymes: 2, 2
- Benzoate degradation: 2, 1
- glycine betaine biosynthesis IV (from glycine): 2, 0
- S-adenosyl-L-methionine cycle I: 1, 1
- homospermidine biosynthesis: 1, 1
- (aminomethyl)phosphonate degradation: 1, 1
- Tropane, piperidine and pyridine alkaloid biosynthesis: 1, 1
- Phosphonate and phosphinate metabolism: 1, 1
- pyruvate fermentation to opines: 1, 1
- poly(ribitol phosphate) wall teichoic acid biosynthesis I (B. subtilis): 1, 1
- fructan biosynthesis: 1, 1
- glycerol degradation I: 1, 2
- citrate lyase activation: 1, 1
- Clavulanic acid biosynthesis: 1, 1
- Synthesis and degradation of ketone bodies: 1, 1
- succinoglycan biosynthesis: 1, 2
- Lysine degradation: 1, 0
- Flavone and flavonol biosynthesis: 1, 1
- Butanoate metabolism: 1, 1
- rubber biosynthesis: 1, 1
- Nitrogen metabolism: 1, 1
- sophoraflavanone G biosynthesis: 1, 1
- heterolactic fermentation: 1, 1
- ATP biosynthesis: 1, 5
- Citrate cycle (TCA cycle): 1, 1
- Lipopolysaccharide biosynthesis: 1, 1
- superpathway of methylglyoxal degradation: 1, 3
- lactose degradation II: 1, 1
- Cyanoamino acid metabolism: 1, 1
- Metabolism of xenobiotics by cytochrome P450: 1, 4
- L-methionine salvage from L-homocysteine: 1, 2
- L-lysine biosynthesis V: 1, 1
- C5-Branched dibasic acid metabolism: 1, 1
- sedoheptulose bisphosphate bypass: 1, 4
- pentose phosphate pathway (oxidative branch) I: 1, 1
- 2'-deoxymugineic acid phytosiderophore biosynthesis: 1, 1
- L-isoleucine degradation I: 1, 0
- L-leucine degradation I: 1, 0
- trehalose biosynthesis I: 1, 0
- enterobacterial common antigen biosynthesis: 1, 0

Biomass reaction GramPositiveBiomass auto biomass: 41.2914 ATP + 0.00793966 NAD + 0.00793966 NADP + 0.00793966 CoA + 0.00793966 FAD + 0.00793966 Pyridoxal phosphate + 0.00793966 S-Adenosyl-L-methionine + 0.261005 L-Glutamate + 0.00793966 Heme + 0.00793966 Mn2+ + 0.409331 Glycine + 0.00793966 Zn2+ + 0.267561 L-Alanine + 0.0424026 GTP + 0.323695 L-Lysine + 0.148326 L-Aspartate + 0.00793966 GSH + 0.00793966 Sulfate + 0.193398 L-Arginine + 0.0261242 CTP + 0.261005 L-Glutamine + 0.216753 L-Serine + 0.00793966 TPP + 0.00793966 Cu2+ + 0.113498 L-Methionine + 0.0282247 UTP + 0.00793966 Ca2+ + 0.0544956 L-Tryptophan + 0.176189 L-Phenylalanine + 41.257 H+ + 0.11104 L-Tyrosine + 0.056954 L-Cysteine + 0.00793966 Tetrahydrofolate + 0.00793966 Cl- + 0.34746 L-Leucine + 0.0134958 dATP + 0.00793966 Putrescine + 0.0819482 L-Histidine + 0.161028 L-Proline + 0.148326 L-Asparagine + 0.00793966 Co2+ + 0.307716 L-Valine + 0.186842 L-Threonine + 0.00793966 Calomide + 0.00793966 10-Formyltetrahydrofolate + 0.00793966 K+ + 0.00793966 Riboflavin + 0.0133776 dGTP + 0.00793966 Mg + 0.00793966 Spermidine + 0.270429 L-Isoleucine + 0.00793966 5-Methyltetrahydrofolate + 0.0133776 dCTP + 0.0134958 TTP + 0.00793966 Siroheme + 0.00180606 Bactoprenyl diphosphate + 0.00793966 Fe2+ + 0.00793966 fe3 + 0.00180606 tcam + 0.00793966 ACP + 0.00793966 2-Demethylmenaquinone 8 + 0.00793966 Menaquinone 8 + 0.00858713 phosphatidylethanolamine dioctadecanoyl + 0.00858713 Phosphatidylglycerol dioctadecanoyl + 0.00793966 Ubiquinone-8 + 0.00180606 Peptidoglycan polymer (n subunits) + 0.00180606 glycerol teichoic acid (n=45), linked, unsubstituted + 0.00180606 glycerol teichoic acid (n=45), linked, D-ala substituted + 0.00180606 glycerol teichoic acid (n=45), linked, glucose substituted + 0.00858713 Diisoheptadecanoylphosphatidylethanolamine + 0.00858713 Dianteisoheptadecanoylphosphatidylethanolamine + 0.00858713 Diisoheptadecanoylphosphatidylglycerol + 0.00858713 Dianteisoheptadecanoylphosphatidylglycerol + 0.00180606 Stearoyllipoteichoic acid (n=24), linked, unsubstituted + 0.00180606 Isoheptadecanoyllipoteichoic acid (n=24), linked, unsubstituted + 0.00180606 Anteisoheptadecanoyllipoteichoic acid (n=24), linked, unsubstituted + 0.00180606 Stearoyllipoteichoic acid (n=24), linked, glucose substituted + 0.00180606 Isoheptadecanoyllipoteichoic acid (n=24), linked, glucose substituted + 0.00180606 Anteisoheptadecanoyllipoteichoic acid (n=24), linked, glucose substituted + 0.00180606 Stearoyllipoteichoic acid (n=24), linked, N-acetyl-D-glucosamine + 0.00180606 Isoheptadecanoyllipoteichoic acid (n=24), linked, N-acetyl-D-glucosamine + 0.00180606 Anteisoheptadecanoyllipoteichoic acid (n=24), linked, N-acetyl-D-glucosamine + 0.00180606 Stearoyllipoteichoic acid (n=24), linked, D-alanine substituted + 0.00180606 Isoheptadecanoyllipoteichoic acid (n=24), linked, D-alanine substituted + 0.00180606 Anteisoheptadecanoyllipoteichoic acid (n=24), linked, D-alanine substituted + 0.00858713 Stearoylcardiolipin (B. subtilis) + 0.00858713 Isoheptadecanoylcardiolipin (B. subtilis) + 0.00858713 Anteisoheptadecanoylcardiolipin (B. subtilis) + Protein biosynthesis + DNA replication + RNA transcription => 45.354 H2O + 41.257 ADP + 41.2491 Phosphate + 0.184893 PPi + 0.00793966 Dimethylbenzimidazole + 0.00793966 Cobinamide + Biomass + 0.00793966 apo-ACP + 0.00722423 Peptidoglycan polymer (n-1 subunits)